One subsystem of AGORA 1.03 Bifidobacterium pseudocatenulatum DSM 20438, a genome-scale metabolic model of Bifidobacterium pseudocatenulatum DSM 20438: 24 reactions and 15 genes.

1. Alpha-Amylase, Extracellular (Strch1 -> Strch2)
   8 H2O + starch, structure 1 (1,6-{7[1,4-Glc], 4[1,4-Glc]}) -> 8 D-glucose + starch, structure 2 (1,6-{2[1,4-Glc], [1,4-Glc]})  (extracellular space)

2. Oligo-1, 6-Glucosidase (Strch2 ->Strch3), Extracellular
   H2O + starch, structure 2 (1,6-{2[1,4-Glc], [1,4-Glc]}) -> D-glucose + Maltose  (extracellular space)

3. Amylopectin hydrolysis
   Amylopectin, 900 repeat units + 299 H2O -> 300 maltotriose  (extracellular space)

4. amylose hydrolysis by alpha-1,4-amylase
   amylose (n=300 repeat units, alpha-1,4-glc) + 199 H2O -> 100 D-glucose + 100 Maltose  (extracellular space)

5. 1,4-beta-D-Glucan glucohydrolase, EC 3.2.1.21, 3.2.1.74
   cellobiose + H2O -> 2 D-glucose  (cytosol)
   Genes: 547043.6.peg.1450 or 547043.6.peg.740 or 547043.6.peg.807

6. beta-glucosidase (methyl-alpha-D-glucoside)
   H2O + alpha-Methyl-D-glucoside <-> D-glucose + methanol  (cytosol)
   Genes: 547043.6.peg.1450 or 547043.6.peg.740 or 547043.6.peg.807

7. beta-glucosidase
   H2O + beta-Methylglucoside <-> D-glucose + methanol  (cytosol)
   Genes: 547043.6.peg.1450 or 547043.6.peg.740 or 547043.6.peg.807

8. 1,4-beta-D-Glucan glucohydrolase, reversible
   cellobiose + H2O <-> 2 beta D-glucose  (cytosol)
   Genes: 547043.6.peg.1450 or (547043.6.peg.740 and 547043.6.peg.744) or 547043.6.peg.807

9. Maltodextrin glucosidase (dextrin)
   Dextrin + 5 H2O -> 6 D-glucose  (cytosol)
   Genes: 547043.6.peg.1864 or 547043.6.peg.828

10. beta-fructofuranosidase, EC 3.2.1.26
   H2O + Sucrose 6-phosphate -> D-Fructose + D-Glucose 6-phosphate  (cytosol)
   Genes: 547043.6.peg.695

11. Glycogen phosphorylase
   Glycogen + H+ + phosphate <-> D-Glucose 1-phosphate + glycogen(n-1)  (cytosol)
   Genes: 547043.6.peg.1494

12. Isomaltose 6-alpha-D-glucanohydrolase
   H2O + Isomaltose, Brachiose -> 2 D-glucose  (cytosol)
   Genes: 547043.6.peg.1864 or 547043.6.peg.828

13. maltose trehalose isomerase, EC 5.4.99.16
   Trehalose <-> Maltose  (cytosol)
   Genes: 547043.6.peg.1764

14. Amylomaltase (maltotriose), EC 2.4.1.25
   Maltose + maltotriose -> D-glucose + Maltotetraose  (cytosol)
   Genes: 547043.6.peg.1765 or 547043.6.peg.303

15. Amylomaltase (maltotetraose), EC 2.4.1.25
   Maltose + Maltotetraose -> D-glucose + maltopentaose  (cytosol)
   Genes: 547043.6.peg.1765 or 547043.6.peg.303

16. Amylomaltase (maltopentaose), EC 2.4.1.25
   Maltose + maltopentaose -> D-glucose + Maltohexaose  (cytosol)
   Genes: 547043.6.peg.1765 or 547043.6.peg.303

17. Amylomaltase (maltohexaose), EC 2.4.1.25
   Maltose + Maltohexaose -> D-glucose + maltoheptaose  (cytosol)
   Genes: 547043.6.peg.1765 or 547043.6.peg.303

18. Maltodextrin glucosidase (maltoheptaose), EC 3.2.1.20
   H2O + maltoheptaose -> D-glucose + Maltohexaose  (cytosol)
   Genes: 547043.6.peg.1864 or 547043.6.peg.828

19. Maltodextrin glucosidase (maltohexaose), EC 3.2.1.20
   H2O + Maltohexaose -> D-glucose + maltopentaose  (cytosol)
   Genes: 547043.6.peg.1864 or 547043.6.peg.828

20. Maltodextrin glucosidase (maltopentaose), EC 3.2.1.20, 3.2.1.74
   H2O + maltopentaose -> D-glucose + Maltotetraose  (cytosol)
   Genes: 547043.6.peg.1864 or 547043.6.peg.828

21. Maltodextrin glucosidase (maltotetraose)
   H2O + Maltotetraose -> D-glucose + maltotriose  (cytosol)
   Genes: 547043.6.peg.1864 or 547043.6.peg.828

22. Maltodextrin Glucosidase (Maltotriose), EC 3.2.1.20
   H2O + maltotriose -> D-glucose + Maltose  (cytosol)
   Genes: 547043.6.peg.1864 or 547043.6.peg.828

23. Alpha-Glucosidase, EC 3.2.1.20
   H2O + Maltose -> 2 D-glucose  (cytosol)
   Genes: 547043.6.peg.1775 or 547043.6.peg.1864 or 547043.6.peg.828 or 547043.6.peg.889

24. maltose O-acetyltransferase, EC 2.3.1.79
   Acetyl-CoA + Maltose <-> Acetyl-maltose + CoA  (cytosol)
   Genes: 547043.6.peg.151 or 547043.6.peg.583

Genes: 547043.6.peg.1765, 547043.6.peg.303, 547043.6.peg.1450, 547043.6.peg.740, 547043.6.peg.807, 547043.6.peg.744, 547043.6.peg.1864, 547043.6.peg.828, 547043.6.peg.695, 547043.6.peg.1494, 547043.6.peg.1775, 547043.6.peg.889, 547043.6.peg.151, 547043.6.peg.583, 547043.6.peg.1764

Subsystem: Starch and sucrose metabolism